L-asparagine biosynthesis III (tRNA-dependent) in an organism or community that the file does not name
Subsystem of CG (cumbof/muODE), a genome-scale metabolic model of an organism or community that the file does not name. It holds 7 reactions and 8 genes.

- H2O + L-Glutamine → NH3 + L-Glutamate in the cytosol. L-Glutamine amidohydrolase (EC 3.5.1.38, 3.5.1.1), encoded by CP102272_1_1718 or CP102272_1_2093.
- H2O + D-Glutamine → NH3 + D-Glutamate in the cytosol. D-Glutamine amidohydrolase (EC 3.5.1.38, 3.5.1.1), encoded by CP102272_1_1718 or CP102272_1_2093.
- H2O + L-Asparagine → NH3 + L-Aspartate in the cytosol. L-Asparagine amidohydrolase (EC 3.5.1.38, 3.5.1.1), encoded by CP102272_1_1718 or CP102272_1_2093.
- L-Aspartate → NH3 + Fumarate in the cytosol. L-Aspartate ammonia-lyase (EC 4.3.1.1), encoded by CP102272_1_1718 or CP102272_1_2093 or CP102272_1_45 or CP102272_1_5438.
- ATP + L-Aspartate + tRNA(Asn) → PPi + H+ + AMP + Asp-tRNA(Asn) in the cytosol. L-Aspartate:tRNAAsn ligase (AMP-forming) (EC 6.1.1.23), encoded by CP102272_1_1536 or CP102272_1_162.
- 2 H2O + ATP + L-Glutamine + Asp-tRNA(Asn) → Phosphate + 2 H+ + ADP + L-Glutamate + L-Asparagine + tRNA(Asn) in the cytosol. asparaginyl-tRNA synthase (glutamine-hydrolysing) (EC 6.3.5.6), encoded by CP102272_1_1538 and CP102272_1_1539.
- ATP + L-Aspartate + tRNA(Asp) ⇌ PPi + H+ + AMP + L-Aspartyl-tRNA(Asp) in the cytosol. L-Aspartate:tRNA(Asp) ligase (AMP-forming) (EC 6.1.1.23), encoded by CP102272_1_1536 or CP102272_1_162.